Pyrimidine metabolism in an organism or community that the file does not name
Subsystem of Pseudomonas_E_qingdaonensis_S29_bc29__testmultiplegenomes.RAST.fbamodel (TheMEMOLab/SalmonMicrobialGenomeAtlas_SMGA), a genome-scale metabolic model of an organism or community that the file does not name. It holds 46 reactions and 46 genes.
The model file names no subsystems; reactions are grouped by the subsystem or pathway that their identifiers have in BiGG, VMH, KEGG or MetaCyc, so a group may be only a fragment of its pathway.

1. ATP:CMP phosphotransferase, EC 2.7.4.14, 2.7.4.25
   ATP + CMP + H+ ⇌ ADP + CDP  (cytosol_0)
   Genes: Pseudomonas_E_qingdaonensis_S29_bc29__testmultiplegenomes.RAST.CDS.291

2. CDP phosphohydrolase, EC 3.6.1.5, 3.6.1.6
   H2O + CDP → Phosphate + CMP + 2 H+  (cytosol_0)
   Genes: Pseudomonas_E_qingdaonensis_S29_bc29__testmultiplegenomes.RAST.CDS.4394

3. 2'-Deoxycytidine diphosphate:oxidized-thioredoxin 2'-oxidoreductase, EC 1.17.4.1
   CDP + trdrd → H2O + dCDP + trdox  (cytosol_0)
   Genes: Pseudomonas_E_qingdaonensis_S29_bc29__testmultiplegenomes.RAST.CDS.121 or Pseudomonas_E_qingdaonensis_S29_bc29__testmultiplegenomes.RAST.CDS.122

4. ATP dCDP phosphotransferase, EC 2.7.4.6
   ATP + dCDP ⇌ ADP + dCTP  (cytosol_0)
   Genes: Pseudomonas_E_qingdaonensis_S29_bc29__testmultiplegenomes.RAST.CDS.3615

5. dCTP aminohydrolase, EC 3.5.4.13
   H2O + H+ + dCTP → NH3 + dUTP  (cytosol_0)
   Genes: Pseudomonas_E_qingdaonensis_S29_bc29__testmultiplegenomes.RAST.CDS.28

6. ATP dUDP phosphotransferase, EC 2.7.4.6
   ATP + dUDP ⇌ ADP + dUTP  (cytosol_0)
   Genes: Pseudomonas_E_qingdaonensis_S29_bc29__testmultiplegenomes.RAST.CDS.3615

7. dUTP nucleotidohydrolase, EC 3.6.1.19, 3.6.1.23
   H2O + dUTP → PPi + 2 H+ + dUMP  (cytosol_0)
   Genes: Pseudomonas_E_qingdaonensis_S29_bc29__testmultiplegenomes.RAST.CDS.5013

8. ATP dUMP phosphotransferase, EC 2.7.4.4, 2.7.4.9
   ATP + H+ + dUMP ⇌ ADP + dUDP  (cytosol_0)
   Genes: Pseudomonas_E_qingdaonensis_S29_bc29__testmultiplegenomes.RAST.CDS.427

9. 2 Deoxyuridine 5 monophosphate phosphohydrolase, EC 3.1.3.5
   H2O + dUMP → Phosphate + Deoxyuridine  (cytosol_0)
   Genes: Pseudomonas_E_qingdaonensis_S29_bc29__testmultiplegenomes.RAST.CDS.3269 or Pseudomonas_E_qingdaonensis_S29_bc29__testmultiplegenomes.RAST.CDS.3269 or Pseudomonas_E_qingdaonensis_S29_bc29__testmultiplegenomes.RAST.CDS.2507 or (Pseudomonas_E_qingdaonensis_S29_bc29__testmultiplegenomes.RAST.CDS.5122 or Pseudomonas_E_qingdaonensis_S29_bc29__testmultiplegenomes.RAST.CDS.5121 or Pseudomonas_E_qingdaonensis_S29_bc29__testmultiplegenomes.RAST.CDS.3269)

10. 5,10-Methylenetetrahydrofolate:dUMP C-methyltransferase, EC 2.1.1.45
   5-10-Methylenetetrahydrofolate + dUMP → dTMP + Dihydrofolate  (cytosol_0)
   Genes: Pseudomonas_E_qingdaonensis_S29_bc29__testmultiplegenomes.RAST.CDS.5203

11. Thymidylate 5'-phosphohydrolase, EC 3.1.3.35, 3.1.3.5
   H2O + dTMP → Phosphate + Thymidine  (cytosol_0)
   Genes: (Pseudomonas_E_qingdaonensis_S29_bc29__testmultiplegenomes.RAST.CDS.3269 or Pseudomonas_E_qingdaonensis_S29_bc29__testmultiplegenomes.RAST.CDS.5122 or Pseudomonas_E_qingdaonensis_S29_bc29__testmultiplegenomes.RAST.CDS.5121) or Pseudomonas_E_qingdaonensis_S29_bc29__testmultiplegenomes.RAST.CDS.2507 or Pseudomonas_E_qingdaonensis_S29_bc29__testmultiplegenomes.RAST.CDS.3269

12. thymidine phosphate deoxy alpha D ribosyltransferase, EC 2.4.2.2, 2.4.2.4
   Phosphate + Thymidine ⇌ Thymine + deoxyribose-1-phosphate  (cytosol_0)
   Genes: Pseudomonas_E_qingdaonensis_S29_bc29__testmultiplegenomes.RAST.CDS.3753 or Pseudomonas_E_qingdaonensis_S29_bc29__testmultiplegenomes.RAST.CDS.3754

13. ATP:dTMP phosphotransferase, EC 2.7.4.12, 2.7.4.13, 2.7.4.9
   ATP + H+ + dTMP ⇌ ADP + dTDP  (cytosol_0)
   Genes: Pseudomonas_E_qingdaonensis_S29_bc29__testmultiplegenomes.RAST.CDS.427

14. ATP dTDP phosphotransferase, EC 2.7.4.6
   ATP + dTDP ⇌ ADP + TTP  (cytosol_0)
   Genes: Pseudomonas_E_qingdaonensis_S29_bc29__testmultiplegenomes.RAST.CDS.3615

15. ATP dCMP phosphotransferase, EC 2.7.4.14, 2.7.4.25
   ATP + H+ + dCMP ⇌ ADP + dCDP  (cytosol_0)
   Genes: Pseudomonas_E_qingdaonensis_S29_bc29__testmultiplegenomes.RAST.CDS.291

16. ATP CDP phosphotransferase, EC 2.7.4.6
   ATP + CDP ⇌ ADP + CTP  (cytosol_0)
   Genes: Pseudomonas_E_qingdaonensis_S29_bc29__testmultiplegenomes.RAST.CDS.3615

17. CTP aminohydrolase, EC 3.5.4.13
   H2O + CTP + H+ → NH3 + UTP  (cytosol_0)
   Genes: Pseudomonas_E_qingdaonensis_S29_bc29__testmultiplegenomes.RAST.CDS.28

18. Uridine triphosphate pyrophosphohydrolase, EC 3.6.1.19, 3.6.1.8
   H2O + UTP → PPi + 2 H+ + UMP  (cytosol_0)
   Genes: Pseudomonas_E_qingdaonensis_S29_bc29__testmultiplegenomes.RAST.CDS.151

19. Uridine 5'-monophosphate phosphohydrolase, EC 3.1.3.5
   H2O + UMP → Phosphate + Uridine  (cytosol_0)
   Genes: (Pseudomonas_E_qingdaonensis_S29_bc29__testmultiplegenomes.RAST.CDS.5121 or Pseudomonas_E_qingdaonensis_S29_bc29__testmultiplegenomes.RAST.CDS.5122 or Pseudomonas_E_qingdaonensis_S29_bc29__testmultiplegenomes.RAST.CDS.3269) or Pseudomonas_E_qingdaonensis_S29_bc29__testmultiplegenomes.RAST.CDS.2507 or Pseudomonas_E_qingdaonensis_S29_bc29__testmultiplegenomes.RAST.CDS.3269

20. ATP UMP phosphotransferase, EC 2.7.4.14, 2.7.4.22, 2.7.4.4
   ATP + H+ + UMP ⇌ ADP + UDP  (cytosol_0)
   Genes: Pseudomonas_E_qingdaonensis_S29_bc29__testmultiplegenomes.RAST.CDS.3302

21. UTP L glutamine amido ligase ADP forming, EC 6.3.4.2
   H2O + ATP + L-Glutamine + UTP → ADP + Phosphate + L-Glutamate + CTP + 2 H+  (cytosol_0)
   Genes: Pseudomonas_E_qingdaonensis_S29_bc29__testmultiplegenomes.RAST.CDS.3280

22. CTP diphosphohydrolase diphosphate forming, EC 3.6.1.-, 3.6.1.65, 3.6.1.8
   H2O + CTP → PPi + CMP + 2 H+  (cytosol_0)
   Genes: Pseudomonas_E_qingdaonensis_S29_bc29__testmultiplegenomes.RAST.CDS.151

23. UTP:ammonia ligase(ADP-forming), EC 6.3.4.2
   ATP + NH3 + UTP → ADP + Phosphate + CTP + 2 H+  (cytosol_0)
   Genes: Pseudomonas_E_qingdaonensis_S29_bc29__testmultiplegenomes.RAST.CDS.3280

24. ATP UDP phosphotransferase, EC 2.7.4.6
   ATP + UDP ⇌ ADP + UTP  (cytosol_0)
   Genes: Pseudomonas_E_qingdaonensis_S29_bc29__testmultiplegenomes.RAST.CDS.3615

25. ATP 2 deoxy 5 hydroxymethylcytidine 5 diphosphate phosphotransferase, EC 2.7.4.6
   ATP + 2'-Deoxy-5-hydroxymethylcytidine-5'-diphosphate → ADP + 2'-Deoxy-5-hydroxymethylcytidine-5'-triphosphate  (cytosol_0)
   Genes: Pseudomonas_E_qingdaonensis_S29_bc29__testmultiplegenomes.RAST.CDS.3615

26. 2'-Deoxycytidine 5'-monophosphate phosphohydrolase, EC 3.1.3.-, 3.1.3.5
   H2O + dCMP → Phosphate + Deoxycytidine  (cytosol_0)
   Genes: Pseudomonas_E_qingdaonensis_S29_bc29__testmultiplegenomes.RAST.CDS.3269 or Pseudomonas_E_qingdaonensis_S29_bc29__testmultiplegenomes.RAST.CDS.2507 or (Pseudomonas_E_qingdaonensis_S29_bc29__testmultiplegenomes.RAST.CDS.3269 or Pseudomonas_E_qingdaonensis_S29_bc29__testmultiplegenomes.RAST.CDS.5121 or Pseudomonas_E_qingdaonensis_S29_bc29__testmultiplegenomes.RAST.CDS.5122)

27. (S)-Dihydroorotate amidohydrolase, EC 3.5.2.3
   H2O + S-Dihydroorotate ⇌ H+ + N-Carbamoyl-L-aspartate  (cytosol_0)
   Genes: Pseudomonas_E_qingdaonensis_S29_bc29__testmultiplegenomes.RAST.CDS.2076 or Pseudomonas_E_qingdaonensis_S29_bc29__testmultiplegenomes.RAST.CDS.9 or Pseudomonas_E_qingdaonensis_S29_bc29__testmultiplegenomes.RAST.CDS.10 or Pseudomonas_E_qingdaonensis_S29_bc29__testmultiplegenomes.RAST.CDS.4319

28. 5,6-Dihydrouracil:NAD+ oxidoreductase, EC 1.3.1.1
   NAD + Hydrouracil ⇌ NADH + H+ + Uracil  (cytosol_0)
   Genes: Pseudomonas_E_qingdaonensis_S29_bc29__testmultiplegenomes.RAST.CDS.2038 or Pseudomonas_E_qingdaonensis_S29_bc29__testmultiplegenomes.RAST.CDS.2037

29. UMP diphosphate phospho alpha D ribosyltransferase, EC 2.4.2.9
   Uracil + PRPP → PPi + H+ + UMP  (cytosol_0)
   Genes: Pseudomonas_E_qingdaonensis_S29_bc29__testmultiplegenomes.RAST.CDS.3806 and Pseudomonas_E_qingdaonensis_S29_bc29__testmultiplegenomes.RAST.CDS.4317

30. Cytidine-5'-monophosphate phosphohydrolase, EC 3.1.3.5, 3.1.3.91
   H2O + CMP → Phosphate + Cytidine  (cytosol_0)
   Genes: (Pseudomonas_E_qingdaonensis_S29_bc29__testmultiplegenomes.RAST.CDS.5122 or Pseudomonas_E_qingdaonensis_S29_bc29__testmultiplegenomes.RAST.CDS.5121 or Pseudomonas_E_qingdaonensis_S29_bc29__testmultiplegenomes.RAST.CDS.3269) or Pseudomonas_E_qingdaonensis_S29_bc29__testmultiplegenomes.RAST.CDS.2507 or Pseudomonas_E_qingdaonensis_S29_bc29__testmultiplegenomes.RAST.CDS.3269

31. 5-Methylcytosine aminohydrolase, EC 3.5.4.1
   H2O + H+ + 5-Methylcytosine → NH3 + Thymine  (cytosol_0)
   Genes: Pseudomonas_E_qingdaonensis_S29_bc29__testmultiplegenomes.RAST.CDS.1292 or Pseudomonas_E_qingdaonensis_S29_bc29__testmultiplegenomes.RAST.CDS.1433

32. P1 P4 bis5 uridyl tetraphosphate uridylohydrolase, EC 3.6.1.17
   H2O + UppppU → UTP + H+ + UMP  (cytosol_0)
   Genes: Pseudomonas_E_qingdaonensis_S29_bc29__testmultiplegenomes.RAST.CDS.5484

33. UDP phosphohydrolase, EC 3.6.1.5, 3.6.1.6
   H2O + UDP → Phosphate + 2 H+ + UMP  (cytosol_0)
   Genes: Pseudomonas_E_qingdaonensis_S29_bc29__testmultiplegenomes.RAST.CDS.4394

34. hydrogen carbonate L glutamine amido ligase ADP forming carbamate phosphorylating, EC 6.3.5.5
   H2O + 2 ATP + L-Glutamine + H2CO3 → 2 ADP + Phosphate + L-Glutamate + 2 H+ + Carbamoylphosphate  (cytosol_0)
   Genes: (Pseudomonas_E_qingdaonensis_S29_bc29__testmultiplegenomes.RAST.CDS.5783 or Pseudomonas_E_qingdaonensis_S29_bc29__testmultiplegenomes.RAST.CDS.5781 or Pseudomonas_E_qingdaonensis_S29_bc29__testmultiplegenomes.RAST.CDS.5782) and (Pseudomonas_E_qingdaonensis_S29_bc29__testmultiplegenomes.RAST.CDS.5780 or Pseudomonas_E_qingdaonensis_S29_bc29__testmultiplegenomes.RAST.CDS.5779)

35. Carbamoyl-phosphate:L-aspartate carbamoyltransferase, EC 2.1.3.2
   L-Aspartate + Carbamoylphosphate → Phosphate + H+ + N-Carbamoyl-L-aspartate  (cytosol_0)
   Genes: Pseudomonas_E_qingdaonensis_S29_bc29__testmultiplegenomes.RAST.CDS.4318

36. S dihydroorotate NAD plus oxidoreductase, EC 1.3.1.14, 1.3.3.2
   NAD + S-Dihydroorotate ⇌ NADH + H+ + Orotate  (cytosol_0)
   Genes: Pseudomonas_E_qingdaonensis_S29_bc29__testmultiplegenomes.RAST.CDS.2080 or Pseudomonas_E_qingdaonensis_S29_bc29__testmultiplegenomes.RAST.CDS.2079

37. Orotidine 5 phosphate diphosphate phospho alpha D ribosyl transferase, EC 2.4.2.10
   PRPP + Orotate → PPi + H+ + Orotidylic acid  (cytosol_0)
   Genes: Pseudomonas_E_qingdaonensis_S29_bc29__testmultiplegenomes.RAST.CDS.5008

38. orotidine 5 phosphate carboxy lyase UMP forming, EC 4.1.1.23
   H+ + Orotidylic acid → CO2 + UMP  (cytosol_0)
   Genes: Pseudomonas_E_qingdaonensis_S29_bc29__testmultiplegenomes.RAST.CDS.317

39. 5,6-Dihydrouracil amidohydrolase, EC 3.5.2.2
   H2O + Hydrouracil → H+ + 3-Ureidopropanoate  (cytosol_0)
   Genes: Pseudomonas_E_qingdaonensis_S29_bc29__testmultiplegenomes.RAST.CDS.2036 or Pseudomonas_E_qingdaonensis_S29_bc29__testmultiplegenomes.RAST.CDS.2035

40. N-Carbamoyl-beta-alanine amidohydrolase, EC 3.5.1.6
   H2O + 2 H+ + 3-Ureidopropanoate → CO2 + NH3 + beta-Alanine  (cytosol_0)
   Genes: Pseudomonas_E_qingdaonensis_S29_bc29__testmultiplegenomes.RAST.CDS.2077 or Pseudomonas_E_qingdaonensis_S29_bc29__testmultiplegenomes.RAST.CDS.2033

41. Cytidine 5 monophosphate phosphoribohydrolase, EC 3.2.2.10
   H2O + CMP ⇌ ribose-5-phosphate + Cytosine  (cytosol_0)
   Genes: Pseudomonas_E_qingdaonensis_S29_bc29__testmultiplegenomes.RAST.CDS.864

42. Cytosine aminohydrolase, EC 3.5.4.1
   H2O + H+ + Cytosine → NH3 + Uracil  (cytosol_0)
   Genes: Pseudomonas_E_qingdaonensis_S29_bc29__testmultiplegenomes.RAST.CDS.1292 or Pseudomonas_E_qingdaonensis_S29_bc29__testmultiplegenomes.RAST.CDS.1433

43. 5,6-Dihydrothymine amidohydrolase, EC 3.5.2.2
   H2O + Dihydrothymine → H+ + 3-Ureidoisobutyrate  (cytosol_0)
   Genes: Pseudomonas_E_qingdaonensis_S29_bc29__testmultiplegenomes.RAST.CDS.2036 or Pseudomonas_E_qingdaonensis_S29_bc29__testmultiplegenomes.RAST.CDS.2035

44. 3-Ureidoisobutyrate amidohydrolase, EC 3.5.1.6
   H2O + 2 H+ + 3-Ureidoisobutyrate → CO2 + NH3 + 3-Aminoisobutanoate  (cytosol_0)
   Genes: Pseudomonas_E_qingdaonensis_S29_bc29__testmultiplegenomes.RAST.CDS.2077 or Pseudomonas_E_qingdaonensis_S29_bc29__testmultiplegenomes.RAST.CDS.2033

45. 2 Deoxyuridine 5 diphosphate oxidized thioredoxin 2 oxidoreductase, EC 1.17.4.1
   UDP + trdrd → H2O + dUDP + trdox  (cytosol_0)
   Genes: Pseudomonas_E_qingdaonensis_S29_bc29__testmultiplegenomes.RAST.CDS.121 or Pseudomonas_E_qingdaonensis_S29_bc29__testmultiplegenomes.RAST.CDS.122

46. NADPH oxidized thioredoxin oxidoreductase, EC 1.6.4.5, 1.8.1.9
   NADP + trdrd → NADPH + H+ + trdox  (cytosol_0)
   Genes: Pseudomonas_E_qingdaonensis_S29_bc29__testmultiplegenomes.RAST.CDS.3050 or Pseudomonas_E_qingdaonensis_S29_bc29__testmultiplegenomes.RAST.CDS.3757

Genes: Pseudomonas_E_qingdaonensis_S29_bc29__testmultiplegenomes.RAST.CDS.291, Pseudomonas_E_qingdaonensis_S29_bc29__testmultiplegenomes.RAST.CDS.3615, Pseudomonas_E_qingdaonensis_S29_bc29__testmultiplegenomes.RAST.CDS.2077, Pseudomonas_E_qingdaonensis_S29_bc29__testmultiplegenomes.RAST.CDS.2033, Pseudomonas_E_qingdaonensis_S29_bc29__testmultiplegenomes.RAST.CDS.3269, Pseudomonas_E_qingdaonensis_S29_bc29__testmultiplegenomes.RAST.CDS.2507, Pseudomonas_E_qingdaonensis_S29_bc29__testmultiplegenomes.RAST.CDS.5121, Pseudomonas_E_qingdaonensis_S29_bc29__testmultiplegenomes.RAST.CDS.5122, Pseudomonas_E_qingdaonensis_S29_bc29__testmultiplegenomes.RAST.CDS.317, Pseudomonas_E_qingdaonensis_S29_bc29__testmultiplegenomes.RAST.CDS.1292, Pseudomonas_E_qingdaonensis_S29_bc29__testmultiplegenomes.RAST.CDS.1433, Pseudomonas_E_qingdaonensis_S29_bc29__testmultiplegenomes.RAST.CDS.5008, Pseudomonas_E_qingdaonensis_S29_bc29__testmultiplegenomes.RAST.CDS.2076, Pseudomonas_E_qingdaonensis_S29_bc29__testmultiplegenomes.RAST.CDS.9, Pseudomonas_E_qingdaonensis_S29_bc29__testmultiplegenomes.RAST.CDS.10, Pseudomonas_E_qingdaonensis_S29_bc29__testmultiplegenomes.RAST.CDS.4319, Pseudomonas_E_qingdaonensis_S29_bc29__testmultiplegenomes.RAST.CDS.151, Pseudomonas_E_qingdaonensis_S29_bc29__testmultiplegenomes.RAST.CDS.3753, Pseudomonas_E_qingdaonensis_S29_bc29__testmultiplegenomes.RAST.CDS.3754, Pseudomonas_E_qingdaonensis_S29_bc29__testmultiplegenomes.RAST.CDS.2038, Pseudomonas_E_qingdaonensis_S29_bc29__testmultiplegenomes.RAST.CDS.2037, Pseudomonas_E_qingdaonensis_S29_bc29__testmultiplegenomes.RAST.CDS.4394, Pseudomonas_E_qingdaonensis_S29_bc29__testmultiplegenomes.RAST.CDS.3806, Pseudomonas_E_qingdaonensis_S29_bc29__testmultiplegenomes.RAST.CDS.4317, Pseudomonas_E_qingdaonensis_S29_bc29__testmultiplegenomes.RAST.CDS.3280, Pseudomonas_E_qingdaonensis_S29_bc29__testmultiplegenomes.RAST.CDS.4318, Pseudomonas_E_qingdaonensis_S29_bc29__testmultiplegenomes.RAST.CDS.5484, Pseudomonas_E_qingdaonensis_S29_bc29__testmultiplegenomes.RAST.CDS.28, Pseudomonas_E_qingdaonensis_S29_bc29__testmultiplegenomes.RAST.CDS.5783, Pseudomonas_E_qingdaonensis_S29_bc29__testmultiplegenomes.RAST.CDS.5781, Pseudomonas_E_qingdaonensis_S29_bc29__testmultiplegenomes.RAST.CDS.5782, Pseudomonas_E_qingdaonensis_S29_bc29__testmultiplegenomes.RAST.CDS.5780, Pseudomonas_E_qingdaonensis_S29_bc29__testmultiplegenomes.RAST.CDS.5779, Pseudomonas_E_qingdaonensis_S29_bc29__testmultiplegenomes.RAST.CDS.2080, Pseudomonas_E_qingdaonensis_S29_bc29__testmultiplegenomes.RAST.CDS.2079, Pseudomonas_E_qingdaonensis_S29_bc29__testmultiplegenomes.RAST.CDS.427, Pseudomonas_E_qingdaonensis_S29_bc29__testmultiplegenomes.RAST.CDS.2036, Pseudomonas_E_qingdaonensis_S29_bc29__testmultiplegenomes.RAST.CDS.2035, Pseudomonas_E_qingdaonensis_S29_bc29__testmultiplegenomes.RAST.CDS.864, Pseudomonas_E_qingdaonensis_S29_bc29__testmultiplegenomes.RAST.CDS.121, Pseudomonas_E_qingdaonensis_S29_bc29__testmultiplegenomes.RAST.CDS.122, Pseudomonas_E_qingdaonensis_S29_bc29__testmultiplegenomes.RAST.CDS.3302, Pseudomonas_E_qingdaonensis_S29_bc29__testmultiplegenomes.RAST.CDS.5013, Pseudomonas_E_qingdaonensis_S29_bc29__testmultiplegenomes.RAST.CDS.3050, Pseudomonas_E_qingdaonensis_S29_bc29__testmultiplegenomes.RAST.CDS.3757, Pseudomonas_E_qingdaonensis_S29_bc29__testmultiplegenomes.RAST.CDS.5203